1515746.3 (emmamglass/ProbioticsAndWomensHealth): Selenocompound metabolism
Organism: Shewanella mangrovi
9 reactions and 28 genes.
The model file names no subsystems; reactions are grouped by the subsystem or pathway that their identifiers have in BiGG, VMH, KEGG or MetaCyc, so a group may be only a fragment of its pathway.
Identifiers like salk:FBQ74_11830 are KEGG genes, often of other species, which seem to stand in for this genome's matching genes.

reaction | equation | compartment | EC | gene rule | PMID
ATP:selenate adenylyltransferase | Selenate + ATP <-> Adenylylselenate + PPi | cytosol | 2.7.7.4 | salk:FBQ74_11830 or nio:NITINOP_1277 or rop:ROP_09870 or taz:TREAZ_1731 or noh:G5V57_07140 or gox:GOX0926 or ksc:CD178_02331 or mtea:DK419_27425 or aol:S58_11700 or slac:SKTS_36270 or sse:Ssed_2987 | -
O-phosphorylhomoserine phosphate-lyase (adding selenocysteine) | Selenocysteine + O-Phosphorylhomoserine <-> Phosphate + Selenocystathionine | cytosol | 2.5.1.48 | son:SO_4056 | -
Selenocystathionine L-homocysteine-lyase (deaminating) | Selenocystathionine + H2O <-> NH3 + Pyruvate + Selenohomocysteine | cytosol | 4.4.1.8 | skh:STH12_01697 or fia:NA23_01565 or tau:Tola_1853 | -
5-methyltetrahydropteroyltri-L-glutamate:L-selenohomocysteine Se-methyltransferase | 5-Methyltetrahydropteroyltri-L-glutamate + Selenohomocysteine <-> Selenomethionine + Tetrahydropteroyltri-L-glutamate | cytosol | 2.1.1.13, 2.1.1.14 | salg:BS332_02545 or daa:AKL17_2636 or vga:BSQ33_10410 or vfl:AL536_12490 or salg:BS332_11055 | -
Selenomethionine methanethiol-lyase (deaminating) | Selenomethionine + H2O <-> Methaneselenol + NH3 + 2-Oxobutyrate | cytosol | 4.4.1.1, 4.4.1.11 | cbi:CLJ_B0032 | -
methaneselenol:NADP+ oxidoreductase | Methylselenic acid + 2 NADPH + 3 H+ <-> Methaneselenol + 2 H2O + 2 NADP | cytosol | 1.8.1.9 | salg:BS332_17830 or cux:CUP3940_0576 or tnr:Thena_0898 or chy:CHY_0560 | -
Hydrogen selenide:NADP+ oxidoreductase | Selenite + 3 NADPH + 4 H+ <-> 3 H2O + 3 NADP + Selenide | cytosol | 1.8.1.-, 1.8.1.9 | salg:BS332_17830 or cux:CUP3940_0576 or tnr:Thena_0898 or chy:CHY_0560 | -
Selenide,Water Dikinase | Selenide + H2O + ATP <-> Selenophosphate + Phosphate + AMP + H+ | cytosol | 2.7.9.3 | salg:BS332_06185 or mara:D0851_02150 | -
Selenocysteine synthase | L-Seryl-tRNA(Sec) + Selenophosphate <-> L-Selenocysteinyl-tRNA(Sec) + Phosphate + 2 H+ | cytosol | 2.9.1.1 | sbj:CF168_00560 | -

Genes: salk:FBQ74_11830, nio:NITINOP_1277, rop:ROP_09870, taz:TREAZ_1731, noh:G5V57_07140, gox:GOX0926, ksc:CD178_02331, mtea:DK419_27425, aol:S58_11700, slac:SKTS_36270, sse:Ssed_2987, salg:BS332_06185, mara:D0851_02150, skh:STH12_01697, fia:NA23_01565, tau:Tola_1853, son:SO_4056, salg:BS332_02545, daa:AKL17_2636, vga:BSQ33_10410, vfl:AL536_12490, salg:BS332_11055, salg:BS332_17830, cux:CUP3940_0576, tnr:Thena_0898, chy:CHY_0560, cbi:CLJ_B0032, sbj:CF168_00560